SRR9222152.asm1 (Gibbons-Lab/2021_microbiome_course_data): Oxidative Phosphorylation
Organism: an organism or community that the file does not name
32 reactions and 31 genes.
The model file names no subsystems; reactions are grouped by the subsystem or pathway that their identifiers have in BiGG, VMH, KEGG or MetaCyc, so a group may be only a fragment of its pathway.

- ADP [cytosol] + 4 H+ [periplasm] + Phosphate [cytosol] <-> ATP [cytosol] + H2O [cytosol] + 3 H+ [cytosol]. ATP synthase (four protons for one ATP) (periplasm) (EC 3.6.3.14), encoded by (k141_1597_113 and k141_1597_114) or (k141_1597_114 and k141_1597_121) or (k141_1597_113 and k141_1597_114 and k141_1597_121).
- ATP [cytosol] + Calcium [extracellular space] + H2O [cytosol] -> ADP [cytosol] + Calcium [cytosol] + H+ [cytosol] + Phosphate [cytosol]. Calcium transport via ABC system (EC 3.6.3.8), encoded by k141_1319_218.
- 2 H+ [cytosol] + 0.5 O2 [cytosol] + Ubiquinol-8 [cytosol] -> H2O [cytosol] + 2 H+ [extracellular space] + Ubiquinone-8 [cytosol]. Cytochrome oxidase bd (ubiquinol-8: 2 protons), encoded by k141_1799_67 or k141_1799_68.
- 2 H+ [cytosol] + 0.5 O2 [cytosol] + Ubiquinol-8 [cytosol] -> H2O [cytosol] + 2 H+ [periplasm] + Ubiquinone-8 [cytosol]. Cytochrome oxidase bd (ubiquinol-8: 2 protons) (periplasm), encoded by k141_1799_67.
- Glycerol 3-phosphate + Ubiquinone-8 -> Dihydroxyacetone phosphate + Ubiquinol-8 in the cytosol. Glycerol-3-phosphate dehydrogenase (ubiquinone-8), encoded by k141_254_94.
- D-Glucose [periplasm] + H2O [periplasm] + Ubiquinone-8 [cytosol] -> D-Gluconate [periplasm] + H+ [periplasm] + Ubiquinol-8 [cytosol]. Glucose dehydrogenase (ubiquinone-8 as acceptor) (periplasm), no gene assigned.
- Hydrogen [cytosol] + 2 H+ [cytosol] + Ubiquinone-8 [cytosol] -> 2 H+ [periplasm] + Ubiquinol-8 [cytosol]. Hydrogenase (ubiquinone-8: 2 protons) (periplasm), encoded by (k141_254_100 and k141_254_99) or (k141_254_100 and k141_254_98 and k141_254_99).
- 2-Demethylmenaquinone 8 [cytosol] + Hydrogen [cytosol] + 2 H+ [cytosol] -> 2-Demethylmenaquinol 8 [cytosol] + 2 H+ [periplasm]. Hydrogenase (Demethylmenaquinone-8: 2 protons) (periplasm) (EC 1.18.99.1), encoded by (k141_254_100 and k141_254_99) or (k141_254_100 and k141_254_98 and k141_254_99).
- D-Lactate + Ubiquinone-8 -> Pyruvate + Ubiquinol-8 in the cytosol. D-lactate dehydrogenase, encoded by k141_1199_105.
- H2O + Pyruvate + Ubiquinone-8 -> Acetate + CO2 + Ubiquinol-8 in the cytosol. Pyruvate oxidase, encoded by k141_917_34.
- L-Lactate + Ubiquinone-8 -> Pyruvate + Ubiquinol-8 in the cytosol. L-Lactate dehydrogenase (ubiquinone) (EC 1.1.2.3), encoded by k141_444_32.
- 4 H+ [cytosol] + NADH [cytosol] + Ubiquinone-8 [cytosol] -> 3 H+ [periplasm] + NAD+ [cytosol] + Ubiquinol-8 [cytosol]. NADH dehydrogenase (ubiquinone-8 & 3 protons) (periplasm) (EC 1.6.5.3), encoded by k141_917_82 or (k141_917_82 and k141_917_84).
- 2-Demethylmenaquinone 8 [cytosol] + 4 H+ [cytosol] + NADH [cytosol] -> 2-Demethylmenaquinol 8 [cytosol] + 3 H+ [periplasm] + NAD+ [cytosol]. NADH dehydrogenase (demethylmenaquinone-8 & 3 protons) (periplasm) (EC 1.6.5.3), encoded by k141_917_82 or (k141_917_82 and k141_917_84).
- H+ + NADH + Ubiquinone-8 -> NAD+ + Ubiquinol-8 in the cytosol. NADH dehydrogenase (ubiquinone-8 ), encoded by k141_584_71 or k141_917_82.
- 2-Demethylmenaquinone 8 + H+ + NADH -> 2-Demethylmenaquinol 8 + NAD+ in the cytosol. NADH dehydrogenase (demethylmenaquinone-8 & 0 protons), encoded by k141_584_71 or k141_917_82 or (k141_917_82 and k141_917_83).
- NAD+ + NADPH -> NADH + NADP+ in the cytosol. NAD transhydrogenase (EC 1.6.1.1, 1.6.1.2, 1.6.1.3), encoded by k141_1466_9 or k141_2115_4.
- 5 H+ + 3 NADH + Nitrite -> 2 H2O + 3 NAD+ + Ammonium in the cytosol. Nitrite Reductase (NADH) (EC 1.7.1.15, 1.7.1.4), encoded by k141_150_7.
- ATP + Phosphate -> ADP + Diphosphate in the cytosol. Polyphosphate kinase, encoded by k141_1319_229.
- ATP + Diphosphate -> ADP + Inorganic triphosphate in the cytosol. Polyphosphate kinase, encoded by k141_1319_229.
- 2 O2 + Ubiquinol-8 -> 2 H+ + 2 Superoxide anion + Ubiquinone-8 in the cytosol. Quinol monooxygenase (Ubiquinol-8), no gene assigned.
- FADH2 + Ubiquinone-8 -> FAD + Ubiquinol-8 in the cytosol. Succinate dehyrdogenase, encoded by k141_2115_32.
- Ubiquinone-8 + Succinate -> Fumarate + Ubiquinol-8 in the cytosol. Succinate dehydrogenase (irreversible), encoded by k141_1896_62.
- Ubiquinol-8 [cytosol] + Tetrathionate [periplasm] -> 2 H+ [periplasm] + Ubiquinone-8 [cytosol] + 2 Thiosulfate [periplasm]. Tetrathionate Dehydrogenase ubiquinone 8  periplasm, no gene assigned.
- 2 H+ [periplasm] + NADH [cytosol] + NADP+ [cytosol] -> 2 H+ [cytosol] + NAD+ [cytosol] + NADPH [cytosol]. NAD(P) transhydrogenase (periplasm) (EC 1.6.1.1), encoded by k141_2115_4.
- H+ + NADPH + Oxidized thioredoxin -> NADP+ + Reduced thioredoxin in the cytosol. Thioredoxin reductase (NADPH) (EC 1.6.4.5, 1.8.1.9), encoded by k141_1092_24 or k141_1199_38 or k141_1227_96 or k141_1660_1 or k141_522_19 or (k141_1092_24 and k141_1199_38) or (k141_1199_38 and k141_1660_1) or (k141_1227_96 and k141_1660_1).
- 2 H+ [cytosol] + Menaquinol 8 [cytosol] + 0.5 O2 [cytosol] -> H2O [cytosol] + 2 H+ [periplasm] + Menaquinone 8 [cytosol]. Cytochrome oxidase bd (menaquinol-8: 2 protons) (periplasm), encoded by k141_1799_67 or (k141_1319_51 and k141_149_9 and k141_1799_67 and k141_1799_68).
- Glycerol 3-phosphate + Menaquinone 8 -> Dihydroxyacetone phosphate + Menaquinol 8 in the cytosol. Glycerol-3-phosphate dehydrogenase (menaquinone-8), encoded by k141_254_94.
- Hydrogen [cytosol] + 2 H+ [cytosol] + Menaquinone 8 [cytosol] -> 2 H+ [periplasm] + Menaquinol 8 [cytosol]. Hydrogenase (menaquinone8: 2 protons) (periplasm), encoded by (k141_254_100 and k141_254_99) or (k141_254_100 and k141_254_98 and k141_254_99).
- L-Lactate + Menaquinone 8 -> Menaquinol 8 + Pyruvate in the cytosol. L-Lactate dehydrogenase (menaquinone) (EC 1.1.2.3), encoded by k141_444_32.
- H+ + Menaquinone 8 + NADH -> Menaquinol 8 + NAD+ in the cytosol. NADH dehydrogenase (menaquinone-8 & 0 protons), encoded by k141_584_71 or k141_917_82 or (k141_917_82 and k141_917_83).
- 4 H+ [cytosol] + Menaquinone 8 [cytosol] + NADH [cytosol] -> 3 H+ [periplasm] + Menaquinol 8 [cytosol] + NAD+ [cytosol]. NADH dehydrogenase (menaquinone-8 & 3 protons) (periplasm) (EC 1.6.5.3), encoded by k141_917_82 or (k141_917_82 and k141_917_84).
- H+ + Menaquinone 8 + NADPH -> Menaquinol 8 + NADP+ in the cytosol. NADPH Quinone Reductase (Menaquinone-8), encoded by k141_1081_164.